Transport, extracellular in Bacillus massilioanorexius AP8
Subsystem of EMBL GEMs Bacillus massilioanorexius AP8, a genome-scale metabolic model of Bacillus massilioanorexius AP8. It holds 58 reactions and 47 genes.
The model file names no subsystems; reactions are grouped by the subsystem or pathway that their identifiers have in BiGG, VMH, KEGG or MetaCyc, so a group may be only a fragment of its pathway.

1. 4 aminobutyrate reversible transport in via proton symport
   4-Aminobutanoate [extracellular space] + H+ [extracellular space] <=> 4-Aminobutanoate [cytosol] + H+ [cytosol]
   Genes: WP_019242988.1

2. Acetaldehyde reversible transport
   Acetaldehyde [extracellular space] <=> Acetaldehyde [cytosol]
   Genes: none (spontaneous)

3. L alanine reversible transport via proton symport
   L-Alanine [extracellular space] + H+ [extracellular space] <=> L-Alanine [cytosol] + H+ [cytosol]
   Genes: WP_019243620.1 or WP_019243899.1 or WP_026089197.1

4. D arabinose reversible transport
   D Arabinose [extracellular space] <=> D Arabinose [cytosol]

5. L arganine reversible transport via proton symport
   L-Arginine [extracellular space] + H+ [extracellular space] => L-Arginine [cytosol] + H+ [cytosol]
   Genes: WP_019240740.1 or WP_019241648.1 or WP_051024290.1

6. Aspartate transport via proton symport (2 H)
   L-Aspartate [extracellular space] + 2 H+ [extracellular space] => L-Aspartate [cytosol] + 2 H+ [cytosol]
   Genes: WP_019240449.1

7. L-asparate transport via proton symport (3 H)
   L-Aspartate [extracellular space] + 3 H+ [extracellular space] => L-Aspartate [cytosol] + 3 H+ [cytosol]
   Genes: WP_019243572.1

8. Benzoate transport (diffusion)
   Benzoate [extracellular space] <=> Benzoate [cytosol]
   Genes: none (spontaneous)

9. Lysine/Cadaverine antiporter
   1,5-Diaminopentane [cytosol] + H+ [extracellular space] + L-Lysine [extracellular space] => H+ [cytosol] + L-Lysine [cytosol] + 1,5-Diaminopentane [extracellular space]

10. CO2 transporter via diffusion
   CO2 [extracellular space] <=> CO2 [cytosol]
   Genes: none (spontaneous)

11. Carnitine/butyrobetaine antiporter
   Gamma-butyrobetaine [cytosol] + L-Carnitine [extracellular space] => L-Carnitine [cytosol] + Gamma-butyrobetaine [extracellular space]
   Genes: WP_019244336.1

12. Cytidine transport in via sodium symport
   Cytidine [extracellular space] + Sodium [extracellular space] => Cytidine [cytosol] + Sodium [cytosol]
   Genes: WP_019242960.1

13. Deoxyadenosine transport in via proton symport
   Deoxyadenosine [extracellular space] + H+ [extracellular space] => Deoxyadenosine [cytosol] + H+ [cytosol]
   Genes: WP_019242960.1

14. Deoxycytidine transport in via proton symport
   Deoxycytidine [extracellular space] + H+ [extracellular space] => Deoxycytidine [cytosol] + H+ [cytosol]
   Genes: WP_019240667.1 or WP_019241297.1 or WP_019242960.1

15. D lactate transport via proton symport
   H+ [extracellular space] + D-Lactate [extracellular space] <=> H+ [cytosol] + D-Lactate [cytosol]
   Genes: WP_019240738.1

16. Deoxyuridine transport in via proton symport
   Deoxyuridine [extracellular space] + H+ [extracellular space] => Deoxyuridine [cytosol] + H+ [cytosol]
   Genes: WP_019242960.1

17. Ethanolamine transport via diffusion  extracellular
   Ethanolamine [extracellular space] <=> Ethanolamine [cytosol]
   Genes: WP_019241016.1

18. L-fucose transport via proton symport
   L-Fucose [extracellular space] + H+ [extracellular space] <=> L-Fucose [cytosol] + H+ [cytosol]

19. Fumarate transport via proton symport (2 H)
   Fumarate [extracellular space] + 2 H+ [extracellular space] => Fumarate [cytosol] + 2 H+ [cytosol]
   Genes: WP_019240449.1

20. Fumarate transport via proton symport (3 H)
   Fumarate [extracellular space] + 3 H+ [extracellular space] => Fumarate [cytosol] + 3 H+ [cytosol]
   Genes: WP_019243572.1

21. D-glucose transport in via proton symport
   D-Glucose [extracellular space] + H+ [extracellular space] => D-Glucose [cytosol] + H+ [cytosol]
   Genes: WP_019240792.1

22. Glycolate transport via proton symport, reversible
   Glycolate [extracellular space] + H+ [extracellular space] <=> Glycolate [cytosol] + H+ [cytosol]
   Genes: WP_081591185.1

23. Glycerol transport via channel
   Glycerol [cytosol] <=> Glycerol [extracellular space]
   Genes: WP_019240320.1

24. Glycine reversible transport via proton symport
   Glycine [extracellular space] + H+ [extracellular space] <=> Glycine [cytosol] + H+ [cytosol]
   Genes: WP_019243620.1

25. Glutathione transport
   Reduced glutathione [extracellular space] => Reduced glutathione [cytosol]

26. Guanine reversible transport via proton symport
   Guanine [extracellular space] + H+ [extracellular space] => Guanine [cytosol] + H+ [cytosol]
   Genes: WP_019242105.1 or WP_019244472.1

27. H2O transport via diffusion
   H2O [extracellular space] <=> H2O [cytosol]
   Genes: none (spontaneous)

28. H2St
   Hydrogen sulfide [extracellular space] <=> Hydrogen sulfide [cytosol]
   Genes: none (spontaneous)

29. Hypoxanthine reversible transport via proton symport
   H+ [extracellular space] + Hypoxanthine [extracellular space] => H+ [cytosol] + Hypoxanthine [cytosol]
   Genes: WP_019242105.1 or WP_019244472.1

30. L-idonate transport via proton symport, reversible, EC 3.6.3
   H+ [extracellular space] + L-Idonate [extracellular space] <=> H+ [cytosol] + L-Idonate [cytosol]
   Genes: WP_019244237.1

31. Potassium reversible transport  via proton symport
   H+ [extracellular space] + Potassium [extracellular space] => H+ [cytosol] + Potassium [cytosol]
   Genes: WP_019242475.1 or (WP_019241172.1 and WP_019242475.1)

32. Lactose transport via proton symport
   H+ [extracellular space] + Lactose [extracellular space] <=> H+ [cytosol] + Lactose [cytosol]
   Genes: WP_019243323.1

33. L lactate reversible transport via proton symport
   H+ [extracellular space] + L-Lactate [extracellular space] <=> H+ [cytosol] + L-Lactate [cytosol]
   Genes: WP_081591185.1

34. Malate transport via proton symport (2 H)
   2 H+ [extracellular space] + L-Malate [extracellular space] => 2 H+ [cytosol] + L-Malate [cytosol]
   Genes: WP_019240449.1

35. Malate transport via proton symport (3 H)
   3 H+ [extracellular space] + L-Malate [extracellular space] => 3 H+ [cytosol] + L-Malate [cytosol]
   Genes: WP_019243572.1

36. Sodium proton antiporter  HNA is 11
   Sodium [cytosol] + H+ [extracellular space] => H+ [cytosol] + Sodium [extracellular space]
   Genes: WP_019241093.1 or WP_019241299.1 or WP_019241556.1 or WP_019243764.1 or WP_019243765.1 or WP_019243766.1 or WP_019243767.1 or WP_019243768.1 or WP_019243769.1 or WP_019243770.1

37. Sodium proton antiporter (H:NA is 1.5)
   2 Sodium [cytosol] + 3 H+ [extracellular space] => 3 H+ [cytosol] + 2 Sodium [extracellular space]
   Genes: WP_026089326.1

38. Ammonia reversible transport
   Ammonium [extracellular space] <=> Ammonium [cytosol]
   Genes: WP_019240610.1 (can also be spontaneous)

39. NMN permease
   NMN [extracellular space] => NMN [cytosol]
   Genes: WP_081591302.1

40. NO transport (diffusion)
   Nitric oxide [extracellular space] <=> Nitric oxide [cytosol]

41. O2 transport  diffusion
   O2 [extracellular space] <=> O2 [cytosol]
   Genes: none (spontaneous)

42. Phosphate reversible transport via symport
   H+ [extracellular space] + Phosphate [extracellular space] <=> H+ [cytosol] + Phosphate [cytosol]
   Genes: WP_019244049.1

43. Pantothenate reversible transport via proton symport
   H+ [extracellular space] + (R)-Pantothenate [extracellular space] <=> H+ [cytosol] + (R)-Pantothenate [cytosol]
   Genes: WP_019242119.1

44. Pantothenate sodium symporter
   Sodium [extracellular space] + (R)-Pantothenate [extracellular space] <=> Sodium [cytosol] + (R)-Pantothenate [cytosol]
   Genes: WP_019241213.1

45. L proline reversible transport via proton symport
   H+ [extracellular space] + L-Proline [extracellular space] <=> H+ [cytosol] + L-Proline [cytosol]
   Genes: WP_019241100.1 or WP_019243508.1

46. Pyridoxine transport via diffusion
   Pyridoxine [extracellular space] <=> Pyridoxine [cytosol]

47. L-serine via sodium symport
   Sodium [extracellular space] + L-Serine [extracellular space] => Sodium [cytosol] + L-Serine [cytosol]
   Genes: WP_019240603.1

48. SO4t4 2
   2 Sodium [extracellular space] + Sulfate [extracellular space] => 2 Sodium [cytosol] + Sulfate [cytosol]
   Genes: WP_019242487.1

49. Spermidine transport out via proton antiport
   Spermidine [cytosol] + H+ [extracellular space] => H+ [cytosol] + Spermidine [extracellular space]
   Genes: WP_019240209.1

50. Succinate transport via proton symport (2 H)
   2 H+ [extracellular space] + Succinate [extracellular space] => 2 H+ [cytosol] + Succinate [cytosol]
   Genes: WP_019240449.1

51. Succinate transport via proton symport
   H+ [extracellular space] + Succinate [extracellular space] <=> H+ [cytosol] + Succinate [cytosol]
   Genes: WP_019240449.1 or WP_019243572.1

52. Succintate transport via proton symport (3 H)
   3 H+ [extracellular space] + Succinate [extracellular space] => 3 H+ [cytosol] + Succinate [cytosol]
   Genes: WP_019243572.1

53. Thymidine transport in via sodium symport
   Sodium [extracellular space] + Thymidine [extracellular space] => Sodium [cytosol] + Thymidine [cytosol]
   Genes: WP_019242960.1

54. L-threonine  via sodium symport
   Sodium [extracellular space] + L-Threonine [extracellular space] => Sodium [cytosol] + L-Threonine [cytosol]
   Genes: WP_019240603.1

55. Urea transport via facilitate diffusion
   Urea [extracellular space] <=> Urea [cytosol]
   Genes: WP_019243438.1

56. Uridine transport in via proton symport
   H+ [extracellular space] + Uridine [extracellular space] => H+ [cytosol] + Uridine [cytosol]
   Genes: WP_019240667.1 or WP_019241297.1 or WP_019242960.1

57. Uridine transport in via sodium symport
   Sodium [extracellular space] + Uridine [extracellular space] => Sodium [cytosol] + Uridine [cytosol]
   Genes: WP_019242960.1

58. Xanthine reversible transport
   Xanthine [extracellular space] <=> Xanthine [cytosol]
   Genes: WP_019243580.1

Genes: WP_019242988.1, WP_019243620.1, WP_019243899.1, WP_026089197.1, WP_019240740.1, WP_019241648.1, WP_051024290.1, WP_019240449.1, WP_019243572.1, WP_019244336.1, WP_019242960.1, WP_019240667.1, WP_019241297.1, WP_019240738.1, WP_019241016.1, WP_019240792.1, WP_081591185.1, WP_019240320.1, WP_019242105.1, WP_019244472.1, WP_019244237.1, WP_019242475.1, WP_019241172.1, WP_019243323.1, WP_019241093.1, WP_019241299.1, WP_019241556.1, WP_019243764.1, WP_019243765.1, WP_019243766.1, WP_019243767.1, WP_019243768.1, WP_019243769.1, WP_019243770.1, WP_026089326.1, WP_019240610.1, WP_081591302.1, WP_019244049.1, WP_019242119.1, WP_019241213.1, WP_019241100.1, WP_019243508.1, WP_019240603.1, WP_019242487.1, WP_019240209.1, WP_019243438.1, WP_019243580.1